MetaCyc:serotonin and melatonin biosynthesis II in an organism or community that the file does not name
Subsystem of Model Exported from COBRA Toolbox (emilpaulitz/PCM), a genome-scale metabolic model of an organism or community that the file does not name. It holds 8 reactions and 2 genes.

1. transport of tryptophan
   L-Tryptophan [chloroplast] → L-Tryptophan [cytosol] + Melatonin biosynthesis ex-/import constraint [chloroplast]

2. transport of 5-methoxytryptamine
   5-Methoxytryptamine [cytosol] + Melatonin biosynthesis ex-/import constraint [chloroplast] → 5-Methoxytryptamine [chloroplast]

3. SNAT reaction producing melatonin
   [FA0705] CoA 2:0 [Acetyl coenzyme A] + 5-Methoxytryptamine + 0.607485 prot_Q7X9V3 → Melatonin + CoA  (chloroplast)
   Genes: At1g32070

4. transport of melatonin
   Melatonin [chloroplast] → Melatonin [cytosol] + Melatonin precursor export pseudo metabolite [chloroplast]

5. transport of serotonin
   Serotonin [cytosol] + Melatonin biosynthesis ex-/import constraint [chloroplast] → Serotonin [chloroplast]

6. acetyl-CoA:aralkylamine N-acetyltransferase, EC 2.3.1.87
   [FA0705] CoA 2:0 [Acetyl coenzyme A] + Serotonin + 0.234352 prot_Q9C666 → N-Acetylserotonin + CoA  (chloroplast)
   Genes: At1g26220
   Note: Imported from aragem model, gpr from Uniprot

7. transport of N-Acetylserotonin
   N-Acetylserotonin [chloroplast] → N-Acetylserotonin [cytosol] + Melatonin precursor export pseudo metabolite [chloroplast]

8. acetyl-CoA:aralkylamine N-acetyltransferase, EC 2.3.1.87
   [FA0705] CoA 2:0 [Acetyl coenzyme A] + Serotonin + 0.307261 prot_Q7X9V3 → N-Acetylserotonin + CoA  (chloroplast)
   Genes: At1g32070
   Note: Imported from aragem model, gpr from Uniprot